One subsystem of Parabacteroides_distasonis (ChildrenGutMicrobialGEMs), a genome-scale metabolic model of Parabacteroides distasonis: 11 reactions.

1. O-Acetyl-L-homoserine acetate-lyase (adding methanethiol), EC 2.5.1.49
   O-Acetyl-L-homoserine + H2S => H+ + Acetate + Homocysteine  (cytosol)

2. 5-Methyltetrahydrofolate:L-homocysteine S-methyltransferase, EC 2.1.1.13
   Homocysteine + 5-Methyltetrahydrofolate <=> L-Methionine + Tetrahydrofolate  (cytosol)

3. ATP:L-methione S-adenosyltransferase, EC 2.5.1.6
   ATP + H2O + L-Methionine => PPi + Phosphate + S-Adenosyl-L-methionine  (cytosol)

4. L-methionine:oxidized-thioredoxin S-oxidoreductase, EC 1.8.4.13
   H2O + trdox + L-Methionine <=> trdrd + L-Methionine S-oxide  (cytosol)

5. O-Acetyl-L-homoserine acetate-lyase (adding methanethiol), EC 2.5.1.49
   O-Acetyl-L-homoserine + H2S2O3 + trdrd => Acetate + trdox + Homocysteine + Sulfite  (cytosol)

6. S-Adenosyl-L-homocysteine hydrolase, EC 3.3.1.1
   H2O + S-Adenosyl-homocysteine <=> Homocysteine + Adenosine  (cytosol)

7. Succinyl-CoA:L-homoserine O-succinyltransferase, EC 2.3.1.46
   L-Homoserine + Succinyl-CoA => CoA + O-Succinyl-L-homoserine  (cytosol)

8. O-Succinyl-L-homoserine succinate-lyase (adding cysteine), EC 2.5.1.-
   H2S + O-Succinyl-L-homoserine => H+ + Homocysteine + Succinate  (cytosol)

9. 5-Methylthio-5-deoxy-D-ribose-1-phosphate ketol-isomerase, EC 5.3.1.23
   methylthioribose-1-phosphate <=> methylthioribulose-1-phosphate  (cytosol)

10. serine O-acetyltransferase, EC 2.3.1.30
   Acetyl-CoA + L-Serine => CoA + O-Acetyl-L-serine  (cytosol)

11. O3-Acetyl-L-serine acetate-lyase (adding hydrogen sulfide), EC 2.5.1.47
   H2S + O-Acetyl-L-serine => H+ + Acetate + L-Cysteine  (cytosol)

Subsystem: Cysteine and methionine metabolism